One subsystem of blankName (saracardoso/Metabolic_Models), a genome-scale metabolic model of Homo sapiens: 28 reactions and 10 genes.

1. MAR02117, EC 1.14.13.-
   H+ + NADPH + O2 + vitamin D3 → calcidiol + H2O + NADP+  (mitochondria)
   Genes: CYP2E1 or CYP27A1
   Evidence: PMID 7937829
   KEGG R03611 Closed in the default model.

2. MAR02138, EC 1.14.13.126
   calcidiol + H+ + NADPH + O2 → (24R)-24,25-dihydroxycalciol + H2O + NADP+  (mitochondria)
   Genes: CYP24A1
   Evidence: PMID 12466393, 12485911

3. MAR02140, EC 1.14.13.126
   (24R)-24,25-dihydroxycalciol + H+ + NADH + O2 → calcitetrol + H2O + NAD+  (mitochondria)
   Genes: CYP24A1 Closed in the default model.

4. MAR02143, EC 1.14.13.-
   calcitetrol + H+ + NADPH + O2 → 24-oxo-1alpha,25-dihydroxyvitamin D3 + 2 H2O + NADP+  (mitochondria)
   Genes: COQ6 or CYP2E1 or CYP4V2

5. MAR02145, EC 1.14.13.-
   24-oxo-1alpha,25-dihydroxyvitamin D3 + H+ + NADPH + O2 → 24-oxo-1alpha,23,25-trihydroxyvitamin D3 + H2O + NADP+  (mitochondria)
   Genes: COQ6 or CYP2E1 or CYP4V2
   Evidence: PMID 11012668
   MetaNetX MNXR103763

6. MAR08006
   (24R)-24,25-dihydroxycalciol + H+ + NADPH + O2 → calcitetrol + H2O + NADP+  (mitochondria) Closed in the default model.

7. RE1309M, EC 3.4.24.16
   (24R)-24,25-dihydroxycalciol + H+ + NADH + O2 → 23S,25,26-trihydroxyvitamin D3 + H2O + NAD+  (mitochondria)
   Genes: CYP24A1
   Evidence: PMID 11012668
   MetaNetX MNXR103507

8. MAR02134, EC 1.14.13.-
   23S,25,26-trihydroxyvitamin D3 + O2 → 25-hydroxyvitamin D3-26,23-lactol + H2O2  (mitochondria)
   Genes: COQ6 or CYP2E1 or CYP4V2
   Evidence: PMID 11012668
   MetaNetX MNXR103508

9. MAR02136, EC 1.14.13.-
   25-hydroxyvitamin D3-26,23-lactol + O2 → 25-hydroxyvitamin D3-26,23-lactone + H2O2  (mitochondria)
   Genes: COQ6 or CYP2E1 or CYP4V2
   Evidence: PMID 11012668
   MetaNetX MNXR103509

10. MAR08008
   calcidiol + H+ + NADPH + O2 → calcitriol + H2O + NADP+  (mitochondria)
   Genes: LRP2 and CUBN and CYP27B1 and GC
   KEGG R03610; MetaNetX MNXR94738 Closed in the default model.

11. MAR02130, EC 1.14.13.-
   23s,25-dihydroxyvitamin D3 + H2O + NADP+ → calcidiol + H+ + NADPH + O2  (mitochondria)
   Genes: COQ6 or CYP2E1 or CYP4V2
   Evidence: PMID 11012668
   MetaNetX MNXR103505 Closed in the default model.

12. MAR02132, EC 1.14.13.-
   23s,25-dihydroxyvitamin D3 + H+ + NADH + O2 → 23S,25,26-trihydroxyvitamin D3 + H2O + NAD+  (mitochondria)
   Genes: COQ6 or CYP2E1 or CYP4V2
   Evidence: PMID 11012668
   MetaNetX MNXR103507 Closed in the default model.

13. MAR07996, EC 1.14.13.15
   H+ + NADPH + O2 + vitamin D2 → 25-hydroxyvitamin D2 + H2O + NADP+  (mitochondria)
   Genes: CYP27A1
   MetaNetX MNXR105200

14. MAR07999, EC 1.14.13.126
   25-hydroxyvitamin D2 + H+ + NADPH + O2 → 24R,25-dihyoxyvitamin D2 + H2O + NADP+  (mitochondria)
   Genes: CYP24A1 Closed in the default model.

15. MAR08004
   25-hydroxyvitamin D2 + H+ + NADPH + O2 → 1-alpha,25-dihydroxyvitamin D2 + H2O + NADP+  (mitochondria)
   Genes: LRP2 and CUBN and CYP27B1 and GC
   MetaNetX MNXR94740 Closed in the default model.

16. MAR08011
   previtamin D3 → provitamin D3  (cytosol)
   MetaNetX MNXR103353 Closed in the default model.

17. MAR02114
   provitamin D3 → vitamin D3  (cytosol)
   KEGG R03311; MetaNetX MNXR125322

18. MAR02115, EC 1.14.13.159
   H+ + NADPH + O2 + vitamin D3 → calcidiol + H2O + NADP+  (cytosol)
   Genes: CYP2R1
   Evidence: PMID 15465040, 7937829
   KEGG R03611; MetaNetX MNXR96979

19. MAR02118, EC 1.14.13.13
   calcidiol + H+ + NADPH + O2 → calcitriol + H2O + NADP+  (cytosol)
   Genes: LRP2 and CUBN and CYP27B1 and GC
   Evidence: PMID 11856765, 12855575
   KEGG R03610; MetaNetX MNXR124828 Closed in the default model.

20. MAR02129, EC 1.14.13.-
   calcidiol + H+ + NADPH + O2 → 23s,25-dihydroxyvitamin D3 + H2O + NADP+  (cytosol)
   Genes: COQ6 or CYP2E1 or CYP4V2
   Evidence: PMID 11012668
   MetaNetX MNXR103505

21. MAR02131, EC 1.14.13.-
   23s,25-dihydroxyvitamin D3 + H+ + NADH + O2 → 23S,25,26-trihydroxyvitamin D3 + H2O + NAD+  (cytosol)
   Genes: COQ6 or CYP2E1 or CYP4V2
   Evidence: PMID 11012668
   MetaNetX MNXR103506

22. MAR02133, EC 1.14.13.-
   23S,25,26-trihydroxyvitamin D3 + O2 → 25-hydroxyvitamin D3-26,23-lactol + H2O2  (cytosol)
   Genes: COQ6 or CYP2E1 or CYP4V2
   Evidence: PMID 11012668
   MetaNetX MNXR103508

23. MAR02135, EC 1.14.13.-
   25-hydroxyvitamin D3-26,23-lactol + O2 → 25-hydroxyvitamin D3-26,23-lactone + H2O2  (cytosol)
   Genes: COQ6 or CYP2E1 or CYP4V2
   Evidence: PMID 11012668
   MetaNetX MNXR103509

24. MAR02137, EC 1.14.13.126
   calcidiol + H+ + NADPH + O2 → (24R)-24,25-dihydroxycalciol + H2O + NADP+  (cytosol)
   Genes: CYP24A1
   Evidence: PMID 12466393, 12485911
   MetaNetX MNXR94736

25. MAR02139, EC 1.14.13.126
   (24R)-24,25-dihydroxycalciol + H+ + NADH + O2 → calcitetrol + H2O + NAD+  (cytosol)
   Genes: CYP24A1

26. MAR02142, EC 1.14.13.-
   calcitetrol + H+ + NADPH + O2 → 24-oxo-1alpha,25-dihydroxyvitamin D3 + 2 H2O + NADP+  (cytosol)
   Genes: COQ6 or CYP2E1 or CYP4V2

27. MAR02144, EC 1.14.13.-
   24-oxo-1alpha,25-dihydroxyvitamin D3 + H+ + NADPH + O2 → 24-oxo-1alpha,23,25-trihydroxyvitamin D3 + H2O + NADP+  (cytosol)
   Genes: COQ6 or CYP2E1 or CYP4V2
   Evidence: PMID 11012668
   MetaNetX MNXR103763

28. MAR08014
   previtamin D3 → vitamin D3  (cytosol)
   MetaNetX MNXR105197 Closed in the default model.

Genes: CYP2R1, CYP2E1, CYP27A1, LRP2, CUBN, CYP27B1, GC, COQ6, CYP4V2, CYP24A1

Subsystem: Vitamin D metabolism